One subsystem of Published model iMM1415, a genome-scale metabolic model of Mus musculus: 9 reactions and 1 gene.
The model file names no subsystems; reactions are grouped by the subsystem or pathway that their identifiers have in BiGG, VMH, KEGG or MetaCyc, so a group may be only a fragment of its pathway.

reaction | equation | compartment | EC | gene rule | PMID
3'-nucleotidase (AMP), lysosome | 3 AMP C10H12N5O7P + H2O → Adenosine + Phosphate | lysosome | 3.1.3.6 | Acp2 | -
5'-nucleotidase (UMP), lysosome | H2O + UMP C9H11N2O9P → Phosphate + Uridine | lysosome | 3.1.3.5 | Acp2 | -
5'-nucleotidase (dCMP), lysosomal | DCMP C9H12N3O7P + H2O → Deoxycytidine + Phosphate | lysosome | 3.1.3.5, 3.1.3.89 | Acp2 | -
5'-nucleotidase (CMP), lysosome | CMP C9H12N3O8P + H2O → Cytidine + Phosphate | lysosome | 3.1.3.5, 3.1.3.91 | Acp2 | -
5'-nucleotidase (dTMP), lysosomal | DTMP C10H13N2O8P + H2O → Phosphate + Thymidine C10H14N2O5 | lysosome | 3.1.3.35, 3.1.3.5, 3.1.3.89 | Acp2 | -
5'-nucleotidase (dAMP), lysosome | DAMP C10H12N5O6P + H2O → dad__2 + Phosphate | lysosome | 3.1.3.5, 3.1.3.89 | Acp2 | -
5'-nucleotidase (AMP), lysosome | AMP C10H12N5O7P + H2O → Adenosine + Phosphate | lysosome | 3.1.3.5 | Acp2 | -
5'-nucleotidase (dGMP), lysosomal | DGMP C10H12N5O7P + H2O → Deoxyguanosine + Phosphate | lysosome | 3.1.3.5, 3.1.3.89 | Acp2 | -
5'-nucleotidase (GMP), lysosome | GMP C10H12N5O8P + H2O → Guanosine + Phosphate | lysosome | 3.1.3.5 | Acp2 | -

Subsystem: Nucleic acid degradation